SRR9206332.asm1 (Gibbons-Lab/2021_microbiome_course_data): NAD Metabolism
Organism: an organism or community that the file does not name
6 reactions and 6 genes.
The model file names no subsystems; reactions are grouped by the subsystem or pathway that their identifiers have in BiGG, VMH, KEGG or MetaCyc, so a group may be only a fragment of its pathway.

1. Deamino-NAD+ nucleotidohydrolase (DNADDP), EC 3.6.1.22, 3.6.1.9
   Deamino-NAD+ + H2O -> AMP + 2 H+ + Nicotinate D-ribonucleotide  (cytosol)
   Genes: k141_45_3

2. 5'-nucleotidase (NT5C), EC 3.1.3.-, 3.1.3.5
   H2O + Nicotinate D-ribonucleotide -> Nicotinate D-ribonucleoside + Phosphate  (cytosol)
   Genes: k141_50_111

3. Nicotinate-mononucleotide adenylyltransferase (NADS2), EC 6.3.5.1
   ATP + Deamino-NAD+ + L-Glutamine + H2O -> AMP + L-Glutamate + H+ + NAD+ + Diphosphate  (cytosol)
   Genes: k141_11_44 or k141_31_35

4. Nicotinamide ribonucleotide phosphohydrolase (NMNHYD), EC 3.1.3.-, 3.1.3.5
   H2O + NMN -> Phosphate + N Ribosylnicotinamide  (cytosol)
   Genes: k141_50_111

5. Purine nucleoside phosphorylase (PNP), EC 2.4.2.1
   Phosphate + N Ribosylnicotinamide <-> H+ + Nicotinamide + Alpha-D-Ribose 1-phosphate  (cytosol)
   Genes: k141_54_68 or k141_61_230

6. Nucleotide phosphatase (NP1), EC 2.4.2.1
   H+ + Nicotinate + Alpha-D-Ribose 1-phosphate -> Nicotinate D-ribonucleoside + Phosphate  (cytosol)
   Genes: k141_54_68

Genes: k141_45_3, k141_11_44, k141_31_35, k141_50_111, k141_54_68, k141_61_230